Cardiolipin Biosynthesis CL(20:5(5Z,8Z,11Z,14Z,17Z)/14:0/20:3(11Z,14Z,17Z)/18:2(9Z,12Z)) (SMP0229467)

Organism: Homo sapiens
Category: Metabolite Pathway / Metabolic

Summary
Cardiolipin (CL) is an important component of the inner mitochondrial membrane where it constitutes about 20% of the total lipid composition. It is essential for the optimal function of numerous enzymes that are involved in mitochondrial energy metabolism (Wikipedia). Cardiolipin biosynthesis occurs mainly in the mitochondria, but there also exists an alternative synthesis route for CDP-diacylglycerol that takes place in the endoplasmic reticulum. This second route may supplement this pathway. All membrane-localized enzymes are coloured dark green in the image. First, dihydroxyacetone phosphate (or glycerone phosphate) from glycolysis is used by the cytosolic enzyme glycerol-3-phosphate dehydrogenase [NAD(+)] to synthesize sn-glycerol 3-phosphate. Second, the mitochondrial outer membrane enzyme glycerol-3-phosphate acyltransferase esterifies an acyl-group to the sn-1 position of sn-glycerol 3-phosphate to form 1-acyl-sn-glycerol 3-phosphate (lysophosphatidic acid or LPA). Third, the enzyme 1-acyl-sn-glycerol-3-phosphate acyltransferase converts LPA into phosphatidic acid (PA or 1,2-diacyl-sn-glycerol 3-phosphate) by esterifying an acyl-group to the sn-2 position of the glycerol backbone. PA is then transferred to the inner mitochondrial membrane to continue cardiolipin synthesis. Fourth, magnesium-dependent phosphatidate cytidylyltransferase catalyzes the conversion of PA into CDP-diacylglycerol. Fifth, CDP-diacylglycerol--glycerol-3-phosphate 3-phosphatidyltransferase synthesizes phosphatidylglycerophosphate (PGP). Sixth, phosphatidylglycerophosphatase and protein-tyrosine phosphatase dephosphorylates PGP to form phosphatidylglycerol (PG). Last, cardiolipin synthase catalyzes the synthesis of cardiolipin by transferring a phosphatidyl group from a second CDP-diacylglycerol to PG. It requires a divalent metal cation cofactor.

Proteins
Glycerol-3-phosphate dehydrogenase [NAD(+)], cytoplasmic (GPD1, P21695); 1-Acyl-sn-glycerol-3-phosphate acyltransferase epsilon (AGPAT5, Q9NUQ2); Phosphatidate cytidylyltransferase 2 (CDS2, O95674); CDP-diacylglycerol--glycerol-3-phosphate 3-phosphatidyltransferase, mitochondrial (PGS1, Q32NB8); Phosphatidylglycerophosphatase and protein-tyrosine phosphatase 1 (PTPMT1, Q8WUK0); Cardiolipin synthase (CRLS1, Q9UJA2); Glycerol-3-phosphate acyltransferase

Genes in the diagram
GPAM

Metabolites
Coenzyme A; Cytidine monophosphate; Cytidine triphosphate; Dihydroxyacetone phosphate; Eicosapentaenoyl-CoA; Glycerol 3-phosphate; Hydrogen Ion; LysoPA(20:5(5Z,8Z,11Z,14Z,17Z)/0:0); NAD; NADH; PA(20:5(5Z,8Z,11Z,14Z,17Z)/14:0); PG(16:0/16:0); Phosphate; Pyrophosphate; Tetradecanoyl-CoA ; Water

Reactions among these elements
1. Dihydroxyacetone phosphate + NADH => Glycerol 3-phosphate + NAD; enzyme: Glycerol-3-phosphate dehydrogenase [NAD(+)], cytoplasmic (GPD1)
2. Eicosapentaenoyl-CoA + Glycerol 3-phosphate => Coenzyme A + LysoPA(20:5(5Z,8Z,11Z,14Z,17Z)/0:0); enzyme: Glycerol-3-phosphate acyltransferase (GPAM)

References
PMID 16678169, PMID 21173190, PMID 22409430, PMID 16460752, PMID 24549054, PMID 7772607, PMID 14702039, PMID 17974005